Base excision repair - Lactobacillus helveticus DPC 4571
KEGG pathway lhe03410
Organism: Lactobacillus helveticus DPC 4571 (Prokaryotes > Bacteria > Bacilli > Lactobacillus)
Derived from the reference map by orthology, which does not show that the pathway is active here.
Class: Genetic Information Processing > Replication and repair

Base excision repair (BER) is the predominant DNA damage repair pathway for the processing of small base lesions, derived from oxidation and alkylation damages. BER is normally defined as DNA repair initiated by lesion-specific DNA glycosylases and completed by either of the two sub-pathways: short-patch BER where only one nucleotide is replaced and long-patch BER where 2-13 nucleotides are replaced. Each sub-pathway of BER relies on the formation of protein complexes that assemble at the site of the DNA lesion and facilitate repair in a coordinated fashion. This process of complex formation appears to provide an increase in specificity and efficiency to the BER pathway, thereby facilitating the maintenance of genome integrity by preventing the accumulation of highly toxic repair intermediates.

## Genes
* lhv_1268: Endonuclease III [K10773; EC 3.2.2.-, 4.2.99.18]
* lhv_0748: Uracil-dna glycosylase [K03648; EC 3.2.2.27]
* lhv_0124: putative 3-methyladenine DNA glycosylase [K03652; EC 3.2.2.21]
* lhv_1616: Formamidopyrimidine-DNA glycosylase [K10563; EC 3.2.2.23, 4.2.99.18]
* lhv_0161: DNA-3-methyladenine glycosidase [K01246; EC 3.2.2.20]
* lhv_1366: DNA polymerase [K21929; EC 3.2.2.27]
* lhv_0066: Exodeoxyribonuclease A [K01142; EC 3.1.11.2]
* lhv_1617: DNA polymerase [K02335; EC 2.7.7.7]
* lhv_1329: Single-stranded-DNA-specific exonuclease [K07462; EC 3.1.-.-]
* lhv_0551: DNA ligase [K01972; EC 6.5.1.2]
